AGORA2 Clostridioides difficile ATCC 9689: Reactions with no subsystem
Organism: Clostridioides difficile ATCC 9689
17 reactions and 19 genes.

1. ATP synthase (four protons for one ATP), EC 3.6.3.14
   ADP [cytosol] + 4 proton [extracellular space] + hydrogenphosphate [cytosol] → ATP [cytosol] + Water [cytosol] + 3 proton [cytosol]
   Genes: M018_RS0112290 and unknown gene and M018_RS0112275 and unknown gene and M018_RS0112310 and unknown gene and M018_RS0112270 and M018_RS0112280 and M018_RS0112285

2. formate dehydrogenase (quinone-8: 2 protons), EC 1.1.5.6
   Formate [cytosol] + 3 proton [cytosol] + Ubiquinone-8 [cytosol] → Carbon dioxide [cytosol] + 2 proton [extracellular space] + Ubiquinol-8 [cytosol]
   Genes: unknown genes and (M018_RS0118150 or M018_RS0118145) and unknown genes

3. flavin reductase (NAD), EC 1.5.1.36, 1.5.1.41
   proton + Nicotinamide adenine dinucleotide - reduced + Riboflavin → Nicotinamide adenine dinucleotide + Reduced riboflavin  (cytosol)
   Genes: M018_RS0116510

4. hydrogen:ferredoxin oxidoreductase, EC 1.12.7.2
   Reduced ferredoxin → Oxidized ferredoxin + Hydrogen  (cytosol)

5. NADH dehydrogenase (ubiquinone-8 ), EC 1.6.5.3
   proton + Nicotinamide adenine dinucleotide - reduced + Ubiquinone-8 → Nicotinamide adenine dinucleotide + Ubiquinol-8  (cytosol)
   Genes: KNZ77_RS17125 [WP_003416938.1] or KNZ77_RS17120 [WP_003416946.1] or M018_RS0102420 or M018_RS0106335

6. nitrite Reductase (NADH), EC 1.7.1.15
   5 proton + 3 Nicotinamide adenine dinucleotide - reduced + Nitrite → 2 Water + 3 Nicotinamide adenine dinucleotide + Ammonium  (cytosol)
   Genes: 1121308.3.1683_52.peg

7. Nitrite reductase (NADP), EC 1.7.1.4
   5 proton + 3 Nicotinamide adenine dinucleotide phosphate - reduced + Nitrite → 2 Water + 3 Nicotinamide adenine dinucleotide phosphate + Ammonium  (cytosol)
   Genes: 1121308.3.1683_52.peg

8. sn-glycerol 3-phosphate:quinone oxidoreductase
   Glycerol 3-phosphate + Chinone ⇌ Dihydroxyacetone phosphate + Hydroquinone  (cytosol)
   Genes: WP_009897815.1

9. Dimethyl sulfoxide reductase (Menaquinol 8), EC 1.8.5.3
   Dimethyl sulfoxide + Menaquinol 8 → Dimethyl sulfide + Water + Menaquinone 8  (cytosol)
   Genes: unknown gene and M018_RS0100520 and M018_RS0100515

10. NADH dehydrogenase (menaquinone-8 & 0 protons), EC 1.6.5.3
   proton + Menaquinone 8 + Nicotinamide adenine dinucleotide - reduced → Menaquinol 8 + Nicotinamide adenine dinucleotide  (cytosol)
   Genes: KNZ77_RS17120 [WP_003416946.1] or M018_RS0102420 or M018_RS0106335 or KNZ77_RS17125 [WP_003416938.1]

11. Dimethyl sulfoxide reductase (Menaquinol)
   Dimethyl sulfoxide [extracellular space] + Menaquinol 8 [cytosol] → Dimethyl sulfide [extracellular space] + Water [extracellular space] + Menaquinone 8 [cytosol]
   Genes: 1121308.3.2738_13.peg or 1121308.3.2739_16.peg

12. bio1
   0.0030965 10-Formyltetrahydrofolate + 0.0030965 2-Demethylmenaquinone 8 + 0.0030965 5-Methyltetrahydrofolate + 0.0030965 acyl carrier protein + 0.025011 Peptidoglycan polymer (n subunits) + 0.0030965 Adenosylcobalamin + 0.42793 L-alanine + 0.0030965 S-Adenosyl-L-methionine + 0.2467 L-arginine + 0.20083 L-asparagine + 0.20083 L-aspartate + 40.1102 ATP + 0.0030965 calcium(2+) + 0.0030965 Chloride + 0.010648 cardiolipin (tetraoctadecanoyl, n-C18:0) + 0.010648 cardiolipin (14-methyl-hexadecanoyl, anteiso-C17) + 0.010648 cardiolipin (15-methyl-hexadecanoyl, iso-C17) + 0.0030965 Coenzyme A + 0.0030965 Co2+ + 0.084104 CTP + 0.0030965 Cu2+ + 0.076147 L-cysteine + 0.022915 dATP + 0.0091338 dCTP + 0.0091338 dGTP + DNA replication + 0.022915 dTTP + 0.0030965 Flavin adenine dinucleotide oxidized + 0.0030965 Fe2+ + 0.0030965 Fe3+ + 0.21909 L-glutamine + 0.21909 L-glutamate + 0.50987 Glycine + 0.001806 glycerol teichoic acid (n=45), linked, unsubstituted + 0.001806 glycerol teichoic acid (n=45), linked, D-ala substituted + 0.001806 glycerol teichoic acid (n=45), linked, glucose substituted + 0.0030965 Reduced glutathione + 0.13541 GTP + 35.5403 Water + 0.079264 L-histidine + 0.2418 L-isoleucine + 0.0030965 potassium + 0.37539 L-leucine + 0.28544 L-lysine + 0.1278 L-methionine + 0.0030965 magnesium + 0.0030965 Mn2+ + 0.0030965 Menaquinone 8 + 0.0030965 Nicotinamide adenine dinucleotide + 0.0030965 Nicotinamide adenine dinucleotide phosphate + 0.010648 phosphatidylethanolamine (dioctadecanoyl, n-C18:0) + 0.010648 Phosphatidylethanolamine (14-methyl-hexadecanoyl, anteiso-C17) + 0.010648 Phosphatidylethanolamine (15-methyl-hexadecanoyl, iso-C17) + 0.010648 Phosphatidylglycerol (dioctadecanoyl, n-C18:0) + 0.010648 Phosphatidylglycerol (14-methyl-hexadecanoyl, anteiso-C17) + 0.010648 Phosphatidylglycerol (15-methyl-hexadecanoyl, iso-C17) + 0.15452 L-phenylalanine + 0.0030965 Protoheme + 0.18435 L-proline + Protein biosynthesis + 0.0030965 Putrescine + 0.0030965 Pyridoxal 5-phosphate + 0.0030965 Ubiquinone-8 + 0.0030965 Riboflavin + RNA transcription + 0.17946 L-serine + 0.0030965 Siroheme + 0.0030965 sulfate + 0.0030965 Spermidine + 0.001885 minor teichoic acid (acetylgalactosamine glucose phosphate, n=30) + 0.001806 teichuronic acid (GlcA + GalNac, 45 repeating unit) + 0.0030965 5,6,7,8-Tetrahydrofolate + 0.0030965 Thiamine diphosphate + 0.21107 L-threonine + 0.047202 L-tryptophan + 0.12068 L-tyrosine + 0.025011 Undecaprenyl diphosphate + 0.001806 UDP-D-glucuronate + 0.090832 UTP + 0.35223 L-valine + 0.0030965 Zinc → 0.025011 Peptidoglycan polymer (n-1 subunits) + 40 ADP + 0.0030965 apoprotein + Produced biomass + 0.0030965 Cobinamide + 0.0030965 5,6-Dimethylbenzimidazole + 40 proton + 39.9969 hydrogenphosphate + 0.48462 Diphosphate  (cytosol)

13. Trimethylamine N-oxide reductase (menaquinol 8), EC 1.6.6.9
   proton + Menaquinol 8 + Trimethylamine N-oxide → Water + Menaquinone 8 + trimethylamine  (cytosol)
   Genes: M018_RS0100520 and M018_RS0100515 and unknown gene

14. Dimethyl sulfoxide reductase (Demethylmenaquinol 8), EC 1.8.5.3
   2-Demethylmenaquinol 8 + Dimethyl sulfoxide → 2-Demethylmenaquinone 8 + Dimethyl sulfide + Water  (cytosol)
   Genes: M018_RS0100515 and M018_RS0100520 and unknown gene

15. NADH dehydrogenase (demethylmenaquinone-8 & 0 protons), EC 1.6.5.3
   2-Demethylmenaquinone 8 + proton + Nicotinamide adenine dinucleotide - reduced → 2-Demethylmenaquinol 8 + Nicotinamide adenine dinucleotide  (cytosol)
   Genes: KNZ77_RS17125 [WP_003416938.1] or M018_RS0106335 or M018_RS0102420 or KNZ77_RS17120 [WP_003416946.1]

16. Dimethyl sulfoxide reductase (2-demethylmenaquinone)
   2-Demethylmenaquinol 8 [cytosol] + Dimethyl sulfoxide [extracellular space] → 2-Demethylmenaquinone 8 [cytosol] + Dimethyl sulfide [extracellular space] + Water [extracellular space]
   Genes: 1121308.3.2738_13.peg or 1121308.3.2739_16.peg

17. Trimethylamine N-oxide reductase (demethylmenaquinol 8), EC 1.6.6.9
   2-Demethylmenaquinol 8 + proton + Trimethylamine N-oxide → 2-Demethylmenaquinone 8 + Water + trimethylamine  (cytosol)
   Genes: M018_RS0100515 and M018_RS0100520 and unknown gene